One subsystem of target_model_Cluster09_nrps_t1pks (kaist-sbml/gem), a genome-scale metabolic model of an organism or community that the file does not name: 3 reactions and 3 genes.

reaction | equation | compartment | EC | gene rule | PMID
primary-amine oxidase | 1-methylpyrrolinium + Hydrogen peroxide + Ammonium <=> O2 + N-methylputrescinium(2+) | cytoplasm | - | SAP1_RS11320 | -
putrescine:putrescine 4-aminobutyltransferase (ammonia-forming) | sym-homospermidinium(3+) + Ammonium <=> 2 Putrescine | cytoplasm | - | SAP1_RS08935 or SAP1_RS09460 | -
primary-amine oxidase | H2O + O2 + 1,5-Diaminopentane <=> Ammonium + Hydrogen peroxide + 5-Aminopentanal | cytoplasm | - | SAP1_RS11320 | -

Genes: SAP1_RS11320, SAP1_RS08935, SAP1_RS09460

Subsystem: Tropane, piperidine and pyridine alkaloid biosynthesis